AGORA2 Escherichia coli KTE163: Pyrimidine synthesis
Organism: Escherichia coli KTE163
23 reactions and 22 genes.

reaction | equation | compartment | EC | gene rule | PMID
Carbamoyl-Phosphate Synthase (Glutamine-Hydrolysing) | 2 ATP + L-glutamine + H2O + Bicarbonate → 2 ADP + Carbamoyl phosphate + L-glutamate + 2 H+ + phosphate | cytosol | 6.3.5.5 | 1169396.3.64_4.peg or 1169396.3.65_1.peg | -
aspartate carbamoyltransferase | L-aspartate + Carbamoyl phosphate → N-Carbamoyl-L-aspartate + H+ + phosphate | cytosol | 2.1.3.2 | 1169396.3.4690_5.peg | -
Dihydroorotase | (S)-dihydroorotate + H2O ⇌ N-Carbamoyl-L-aspartate + H+ | cytosol | 3.5.2.3 | 1169396.3.1218_6.peg | -
CTP Synthase (Glutamine) | ATP + L-glutamine + H2O + UTP → ADP + CTP + L-glutamate + 2 H+ + phosphate | cytosol | 6.3.4.2 | 1169396.3.3109_19.peg | -
dihydoorotic acid dehydrogenase (quinone8) | (S)-dihydroorotate + Ubiquinone-8 → Orotate + Ubiquinol-8 | cytosol | 1.3.5.2 | 1169396.3.1072_12.peg | -
Orotidine-5-phosphate pyrophosphate phosphoribosyltransferase | Orotate + 5-Phospho-alpha-D-ribose 1-diphosphate → Orotidine 5-phosphate + Diphosphate | cytosol | 2.4.2.10 | 1169396.3.4043_13.peg | -
Orotidine-5-Phosphate Decarboxylase | H+ + Orotidine 5-phosphate → CO2 + UMP | cytosol | 4.1.1.23 | 1169396.3.1421_14.peg | -
dihydroorotic acid (menaquinone-8) | (S)-dihydroorotate + Menaquinone 8 → Menaquinol 8 + Orotate | cytosol | 1.3.5.2 | 1169396.3.1072_12.peg | -
Uridine Kinase (ATP:Uridine) | ATP + Uridine → ADP + H+ + UMP | cytosol | 2.7.1.213, 2.7.1.48 | WKG_RS11710 or WP_001295424.1 or (WKG_RS08310 or WP_000808376.1) | -
cytidine kinase (dCTP:Cytidine) | Cytidine + dCTP → CMP + dCDP + H+ | cytosol | 2.7.1.48 | WKG_RS11710 or (WP_000808376.1 or WKG_RS08310) | -
cytidine kinase (dUTP:Cytidine) | Cytidine + dUTP → CMP + dUDP + H+ | cytosol | 2.7.1.48 | WKG_RS11710 or (WKG_RS08310 or WP_000808376.1) | -
cytidine kinase (dATP:Cytidine) | Cytidine + dATP → CMP + dADP + H+ | cytosol | 2.7.1.48 | WKG_RS11710 or (WKG_RS08310 or WP_000808376.1) | -
cytidine kinase (dGTP:Cytidine) | Cytidine + dGTP → CMP + dGDP + H+ | cytosol | 2.7.1.48 | WKG_RS11710 or (WP_000808376.1 or WKG_RS08310) | -
cytidine kinase (dTTP:Cytidine) | Cytidine + dTTP → CMP + dTDP + H+ | cytosol | 2.7.1.48 | WKG_RS11710 or (WP_000808376.1 or WKG_RS08310) | -
uridine kinase (GTP:Uridine) | GTP + Uridine → GDP + H+ + UMP | cytosol | 2.7.1.48 | WKG_RS11710 or WP_001295424.1 or (WP_000808376.1 or WKG_RS08310) | -
uridine kinase (ITP:Uridine) | ITP(3-) + Uridine → H+ + IDP(3-) + UMP | cytosol | 2.7.1.48 | WKG_RS11710 or WP_001295424.1 or (WP_000808376.1 or WKG_RS08310) | -
uridine kinase (UTP:Uridine) | Uridine + UTP → H+ + UDP + UMP | cytosol | 2.7.1.48 | WKG_RS11710 or (WKG_RS08310 or WP_000808376.1) | -
uridine kinase (dCTP:Uridine) | dCTP + Uridine → dCDP + H+ + UMP | cytosol | 2.7.1.48 | WKG_RS11710 or (WKG_RS08310 or WP_000808376.1) | -
uridine kinase (dUTP:Uridine) | dUTP + Uridine → dUDP + H+ + UMP | cytosol | 2.7.1.48 | WKG_RS11710 or (WP_000808376.1 or WKG_RS08310) | -
uridine kinase (dATP:Uridine) | dATP + Uridine → dADP + H+ + UMP | cytosol | 2.7.1.48 | WKG_RS11710 or (WKG_RS08310 or WP_000808376.1) | -
uridine kinase (dGTP:Uridine) | dGTP + Uridine → dGDP + H+ + UMP | cytosol | 2.7.1.48 | WKG_RS11710 or (WP_000808376.1 or WKG_RS08310) | -
uridine kinase (dTTP:Uridine) | dTTP + Uridine → dTDP + H+ + UMP | cytosol | 2.7.1.48 | WKG_RS11710 or (WP_000808376.1 or WKG_RS08310) | -
yUMP synthetase | alpha-D-Ribose 5-phosphate + uracil ⇌ H2O + Pseudouridine 5-phosphate | cytosol | 4.2.1.70 | (WKG_RS06310 and WKG_RS10500) or ((WP_000079100.1 or WKG_RS09235) and WKG_RS17085 and WKG_RS16570 and WKG_RS11145 and (WKG_RS17330 or WP_000846343.1) and WKG_RS22750) | -